AGORA2 Succiniclasticum ruminis DSM 9236: Tryptophan metabolism
Organism: Succiniclasticum ruminis DSM 9236
7 reactions and 6 genes.

- 2 Acetyl-CoA ⇌ Acetoacetyl-CoA + CoA in the cytosol. Acetyl Coenzyme A C-Acetyltransferase (EC 2.3.1.9), encoded by BM159_RS05355 or BM159_RS05355.
- anthranilate + 5-Phospho-alpha-D-ribose 1-diphosphate → Diphosphate + N-(5-Phospho-D-ribosyl)anthranilate in the cytosol. anthranilate phosphoribosyltransferase (EC 2.4.2.18), encoded by BM159_RS05820.
- N-(5-Phospho-D-ribosyl)anthranilate ⇌ 1-(2-Carboxyphenylamino)-1-deoxy-D-ribulose 5-phosphate in the cytosol. phosphoribosylanthranilate isomerase (EC 5.3.1.24), encoded by BM159_RS05830.
- 1-(2-Carboxyphenylamino)-1-deoxy-D-ribulose 5-phosphate + H+ → C-(3-Indolyl)-glycerol 3-phosphate + CO2 + H2O in the cytosol. indole-3-glycerol-phosphate synthase (EC 4.1.1.48), encoded by BM159_RS05825.
- C-(3-Indolyl)-glycerol 3-phosphate + L-serine → Glyceraldehyde 3-phosphate + H2O + L-tryptophan in the cytosol. tryptophan synthase (indoleglycerol phosphate) (EC 4.2.1.20), encoded by BM159_RS05835 and BM159_RS05840.
- C-(3-Indolyl)-glycerol 3-phosphate ⇌ Glyceraldehyde 3-phosphate + Indole in the cytosol. (1S,2R)-1-C-(indol-3-yl)glycerol 3-phosphate (EC 4.2.1.20), encoded by BM159_RS05840 and BM159_RS05835.
- Indole + L-serine → H2O + L-tryptophan in the cytosol. tryptophan synthase (indole) (EC 4.2.1.122, 4.2.1.20), encoded by BM159_RS05835 and BM159_RS05840.

Genes: BM159_RS05355, BM159_RS05820, BM159_RS05825, BM159_RS05830, BM159_RS05835, BM159_RS05840